A KEGG organism pathway
Organism: Thermococcus onnurineus (Prokaryotes > Archaea > Methanobacteriota > Thermococcus) (part 3 of 3)
Projected from a reference pathway through KEGG orthologs, so not all of it need apply to this organism.

## Further reactions
* D-Ribose 5-phosphate + D-Glyceraldehyde 3-phosphate + L-Glutamine <=> Pyridoxal phosphate. D-Ribose 5-phosphate + D-Glyceraldehyde 3-phosphate + L-Glutamine <=> Pyridoxal phosphate + L-Glutamate + 3 H2O + Orthophosphate (R10089, EC 4.3.3.6). Catalysed by pyridoxal 5'-phosphate synthase pdxS subunit: TON_1890; pyridoxal 5'-phosphate synthase pdxT subunit: TON_1891.
* 3-Oxostearoyl-[acp] <=> (3R)-3-Hydroxyoctadecanoyl-[acyl-carrier protein]. 3-Oxostearoyl-[acp] + NADPH + H+ <=> (3R)-3-Hydroxyoctadecanoyl-[acyl-carrier protein] + NADP+ (R07763, EC 1.1.1.100). Catalysed by 3-oxoacyl-[acyl-carrier protein] reductase: TON_0703, TON_0923.
* Octanoic acid <=> [Lipoyl-carrier protein E2]-N6-octanoyl-L-lysine. ATP + Octanoic acid + Lipoyl-carrier protein E2 <=> [Lipoyl-carrier protein E2]-N6-octanoyl-L-lysine + AMP + Diphosphate (R12429, EC 6.3.1.20). Catalysed by lipoate---protein ligase: TON_0504, TON_1532.
* 3-Oxopropanoate <=> beta-Alanine. beta-Alanine + 2-Oxoglutarate <=> 3-Oxopropanoate + L-Glutamate (R00908, EC 2.6.1.19). Catalysed by 4-aminobutyrate aminotransferase: TON_0483, TON_1605.
* 2-Oxoglutarate <=> L-Glutamate. 2 L-Glutamate + NADP+ <=> L-Glutamine + 2-Oxoglutarate + NADPH + H+ (R00114, EC 1.4.1.13). Catalysed by glutamate synthase (NADPH) small chain: TON_0542, TON_0702, TON_1336, TON_1376.
* 2-Oxoglutarate <=> L-Glutamate. L-Glutamate + NAD+ + H2O <=> 2-Oxoglutarate + Ammonia + NADH + H+ (R00243, EC 1.4.1.3). Catalysed by glutamate dehydrogenase (NAD(P)+): TON_0157.
* (4R)-4-Hydroxy-2-oxoglutarate <=> L-erythro-4-Hydroxyglutamate. L-erythro-4-Hydroxyglutamate + 2-Oxoglutarate <=> (4R)-4-Hydroxy-2-oxoglutarate + L-Glutamate (R05052, EC 2.6.1.1). Catalysed by aspartate aminotransferase: TON_1141, TON_1259.
* Glycine <=> L-2-Amino-3-oxobutanoic acid. Acetyl-CoA + Glycine <=> CoA + L-2-Amino-3-oxobutanoic acid (R00371, EC 2.3.1.29). Catalysed by glycine C-acetyltransferase: TON_1415.
* L-Threonine <=> L-2-Amino-3-oxobutanoic acid. L-Threonine + NAD+ <=> L-2-Amino-3-oxobutanoic acid + NADH + H+ (R01465, EC 1.1.1.103). Catalysed by threonine 3-dehydrogenase: TON_0397.
* Ammonia <=> Hydroxylamine. Ammonia + NAD+ + H2O <=> Hydroxylamine + NADH + H+ (R00143, EC 1.7.99.1). Catalysed by hydroxylamine reductase: TON_0476.
* Ammonia <=> Carbamoyl phosphate. ATP + Ammonia + HCO3- <=> ADP + Carbamoyl phosphate + H2O (R00150, EC 2.7.2.2). Catalysed by carbamate kinase: TON_1502.
* L-Aspartate <=> D-Aspartate (R00491, EC 5.1.1.13). Catalysed by aspartate racemase: TON_0669, TON_0801.
* Acetate <=> Acetyl-CoA. ATP + Acetate + CoA <=> ADP + Acetyl-CoA + Orthophosphate (R00229, EC 6.2.1.13). Catalysed by acetate---CoA ligase (ADP-forming) subunit alpha: TON_1001, TON_1097, TON_1313, TON_1665; acetate---CoA ligase (ADP-forming) subunit beta: TON_0327, TON_1002.
* Acetyl phosphate <=> Acetate. Acetyl phosphate + H2O <=> Acetate + Orthophosphate (R00317, EC 3.6.1.7). Catalysed by acylphosphatase: TON_1490.
* L-Cysteate <=> 3-Sulfopyruvate. L-Cysteate + 2-Oxoglutarate <=> 3-Sulfopyruvate + L-Glutamate (R02433, EC 2.6.1.1). Catalysed by aspartate aminotransferase: TON_1141, TON_1259.
* 3-Sulfinylpyruvate <=> 3-Sulfino-L-alanine. 3-Sulfino-L-alanine + 2-Oxoglutarate <=> 3-Sulfinylpyruvate + L-Glutamate (R02619, EC 2.6.1.1). Catalysed by aspartate aminotransferase: TON_1141, TON_1259.
* Mercaptopyruvate <=> L-Cysteine. L-Cysteine + 2-Oxoglutarate <=> Mercaptopyruvate + Glutamate (R00896, EC 2.6.1.1). Catalysed by aspartate aminotransferase: TON_1141, TON_1259.
* Phosphoenolpyruvate <=> Pyruvate. Nucleoside triphosphate + Pyruvate <=> NDP + Phosphoenolpyruvate (R02320, EC 2.7.1.40). Catalysed by pyruvate kinase: TON_0785.
* Oxaloacetate <=> L-Aspartate. L-Aspartate + H2O + Oxygen <=> Oxaloacetate + Ammonia + Hydrogen peroxide (R00357, EC 1.4.3.16). Catalysed by L-aspartate oxidase: TON_1885.
* Oxaloacetate <=> Pyruvate. Oxaloacetate + 2 Sodium cation <=> Pyruvate + CO2 + 2 Sodium cation (R12212, EC 7.2.4.2). Catalysed by carboxybiotin decarboxylase: TON_0038.
* Glyoxylate <=> Glycolate. Glycolate + NAD+ <=> Glyoxylate + NADH + H+ (R00717, EC 1.1.1.26). Catalysed by glyoxylate reductase: TON_0569, TON_0945.
* 5'-Methylthioadenosine <=> 5'-S-Methyl-5'-thioinosine. 5'-Methylthioadenosine + H2O <=> 5'-S-Methyl-5'-thioinosine + Ammonia (R09660, EC 3.5.4.31). Catalysed by 5-methylthioadenosine/S-adenosylhomocysteine deaminase: TON_0960, TON_1653.
* GDP <=> GTP. GTP + Pyruvate <=> GDP + Phosphoenolpyruvate (R00430, EC 2.7.1.40). Catalysed by pyruvate kinase: TON_0785.
* GTP <=> 3',5'-Cyclic GMP. GTP <=> 3',5'-Cyclic GMP + Diphosphate (R00434, EC 4.6.1.1). Catalysed by adenylate cyclase, class 2: TON_0366, TON_0663.
* Xanthosine 5'-phosphate <=> Xanthosine. Xanthosine 5'-phosphate + H2O <=> Xanthosine + Orthophosphate (R02719, EC 3.1.3.5). Catalysed by 5'/3'-nucleotidase: TON_0590.
* dGTP <=> dGMP. dGTP + H2O <=> dGMP + Diphosphate (R01855, EC 3.6.1.-). Catalysed by XTP/dITP diphosphohydrolase: TON_1616.
* Deoxyguanosine <=> dGMP. dGMP + H2O <=> Deoxyguanosine + Orthophosphate (R01968, EC 3.1.3.5). Catalysed by 5'/3'-nucleotidase: TON_0590.
* GTP <=> 7,8-Dihydroneopterin 2',3'-cyclic phosphate. GTP + H2O <=> 7,8-Dihydroneopterin 2',3'-cyclic phosphate + Formate + Diphosphate (R10348, EC 3.5.4.39). Catalysed by GTP cyclohydrolase IV: TON_0757.
* Dihydroneopterin phosphate <=> 6-(Hydroxymethyl)-7,8-dihydropterin. Dihydroneopterin phosphate <=> 6-(Hydroxymethyl)-7,8-dihydropterin + Glycolaldehyde phosphate (R11718, EC 4.1.2.59). Catalysed by dihydroneopterin phosphate aldolase: TON_0580.
* GTP <=> dGTP. GTP + Formate <=> dGTP + CO2 + H2O (R11633, EC 1.1.98.6). Catalysed by ribonucleoside-triphosphate reductase (formate): TON_1870.
* Adenylyl sulfate <=> P1,P4-Bis(5'-adenosyl)tetraphosphate. Adenylyl sulfate + ATP <=> Sulfate + P1,P4-Bis(5'-adenosyl)tetraphosphate (R01618, EC 2.7.7.53). Catalysed by ATP adenylyltransferase: TON_0025, TON_0441.
* P1,P4-Bis(5'-adenosyl)tetraphosphate <=> ADP. ADP + ATP <=> Orthophosphate + P1,P4-Bis(5'-adenosyl)tetraphosphate (R00126, EC 2.7.7.53). Catalysed by ATP adenylyltransferase: TON_0025, TON_0441.
* ATP <=> 3',5'-Cyclic AMP. ATP <=> 3',5'-Cyclic AMP + Diphosphate (R00089, EC 4.6.1.1). Catalysed by adenylate cyclase, class 2: TON_0366, TON_0663.
* dATP <=> dADP. dATP + Pyruvate <=> dADP + Phosphoenolpyruvate (R01138, EC 2.7.1.40). Catalysed by pyruvate kinase: TON_0785.
* dADP <=> dAMP. ATP + dAMP <=> ADP + dADP (R01547, EC 2.7.4.3). Catalysed by adenylate kinase: TON_0090, TON_0163, TON_0780; adenylate kinase: TON_0562.
* dAMP <=> Deoxyadenosine. dAMP + H2O <=> Deoxyadenosine + Orthophosphate (R02088, EC 3.1.3.5). Catalysed by 5'/3'-nucleotidase: TON_0590.
* ATP <=> dATP. ATP + Formate <=> dATP + CO2 + H2O (R11634, EC 1.1.98.6). Catalysed by ribonucleoside-triphosphate reductase (formate): TON_1870.
* Hydrogen sulfide <=> Sulfur. Hydrogen sulfide + NAD+ <=> Sulfur + NADH + H+ (R10419, EC 1.8.1.18). Catalysed by CoA-dependent NAD(P)H sulfur oxidoreductase: TON_0305.
* Hydrogen sulfide <=> Sulfur. Hydrogen sulfide + NADP+ <=> Sulfur + NADPH + H+ (R10438, EC 1.8.1.18). Catalysed by CoA-dependent NAD(P)H sulfur oxidoreductase: TON_0305.
* Cob(I)yrinate a,c diamide <=> Adenosyl cobyrinate a,c diamide. Cob(I)yrinate a,c diamide + ATP <=> Adenosyl cobyrinate a,c diamide + Triphosphate (R05220, EC 2.5.1.17). Catalysed by cob(I)alamin adenosyltransferase: TON_0635; cob(I)alamin adenosyltransferase: TON_1529.
* 3-Methyl-2-oxobutanoic acid <=> L-Valine. L-Valine + Pyruvate <=> 3-Methyl-2-oxobutanoic acid + L-Alanine (R01215, EC 2.6.1.66). Catalysed by alanine-synthesizing transaminase: TON_0231.
* 2-Oxobutanoate <=> Propanoyl-CoA. 2 Oxidized ferredoxin + 2-Oxobutanoate + CoA <=> 2 Reduced ferredoxin + Propanoyl-CoA + CO2 + 2 H+ (R01199, EC 1.2.7.1). Catalysed by pyruvate ferredoxin oxidoreductase alpha subunit: TON_1481; pyruvate ferredoxin oxidoreductase beta subunit: TON_1482; pyruvate ferredoxin oxidoreductase delta subunit: TON_1480; 2-oxoisovalerate/pyruvate ferredoxin oxidoreductase gamma subunit: TON_1476.
* (S)-3-Methyl-2-oxopentanoic acid <=> (S)-2-Methylbutanoyl-CoA. (S)-3-Methyl-2-oxopentanoic acid + CoA + 2 Oxidized ferredoxin <=> (S)-2-Methylbutanoyl-CoA + CO2 + 2 Reduced ferredoxin + H+ (R08567, EC 1.2.7.7). Catalysed by 2-oxoisovalerate ferredoxin oxidoreductase alpha subunit: TON_1478; 2-oxoisovalerate ferredoxin oxidoreductase beta subunit: TON_1479; 2-oxoisovalerate ferredoxin oxidoreductase delta subunit: TON_1477; 2-oxoisovalerate/pyruvate ferredoxin oxidoreductase gamma subunit: TON_1476.
* D-Fructose 1-phosphate <=> Glycerone phosphate. D-Fructose 1-phosphate <=> Glycerone phosphate + D-Glyceraldehyde (R02568, EC 4.1.2.13). Catalysed by fructose 1,6-bisphosphate aldolase/phosphatase: TON_1497; fructose-bisphosphate aldolase, class I: TON_0903.
* beta-D-Glucose <=> beta-D-Glucose 6-phosphate. beta-D-Glucose + ADP <=> beta-D-Glucose 6-phosphate + AMP (R09086, EC 2.7.1.147). Catalysed by ADP-dependent phosphofructokinase/glucokinase: TON_0246, TON_1012.
* CTP <=> CMP. CTP + H2O <=> CMP + Diphosphate (R00515, EC 3.6.1.-). Catalysed by nucleoside triphosphate pyrophosphatase: TON_1078.
* CMP <=> Cytidine. CMP + H2O <=> Cytidine + Orthophosphate (R00511, EC 3.1.3.5). Catalysed by 5'/3'-nucleotidase: TON_0590.
* CMP <=> Cytidine. ATP + Cytidine <=> ADP + CMP (R00513, EC 2.7.1.213). Catalysed by cytidine kinase: TON_1686.
* CDP <=> CMP. ATP + CMP <=> ADP + CDP (R00512, EC 2.7.4.25). Catalysed by CMP/dCMP kinase: TON_0093.
* dCTP <=> dUTP. dCTP + H2O <=> dUTP + Ammonia (R02325, EC 3.5.4.13). Catalysed by dCTP deaminase: TON_0184.
* dUDP <=> dUMP. ATP + dUMP <=> ADP + dUDP (R02098, EC 2.7.4.9). Catalysed by dTMP kinase: TON_0196.
* dUMP <=> dCMP. dCMP + H2O <=> dUMP + Ammonia (R01663, EC 3.5.4.12). Catalysed by dCMP deaminase: TON_1368.
* dUTP <=> UTP. UTP + Formate <=> dUTP + CO2 + H2O (R11635, EC 1.1.98.6). Catalysed by ribonucleoside-triphosphate reductase (formate): TON_1870.
* CTP <=> dCTP. CTP + Formate <=> dCTP + CO2 + H2O (R11636, EC 1.1.98.6). Catalysed by ribonucleoside-triphosphate reductase (formate): TON_1870.
* L-Lysine <=> (3S)-3,6-Diaminohexanoate (R00461, EC 5.4.3.2). Catalysed by lysine 2,3-aminomutase: TON_1269.
* Glutaconyl-1-CoA <=> Crotonoyl-CoA. Glutaconyl-1-CoA <=> Crotonoyl-CoA + CO2 (R03028, EC 1.3.8.6, 7.2.4.5). Catalysed by carboxybiotin decarboxylase: TON_0038.
* L-Serine <=> 5,10-Methylenetetrahydromethanopterin. L-Serine + 5,6,7,8-Tetrahydromethanopterin <=> 5,10-Methylenetetrahydromethanopterin + Glycine + H2O (R09099, EC 2.1.2.1). Catalysed by glycine hydroxymethyltransferase: TON_0821.
* Protoporphyrin <=> Magnesium protoporphyrin. ATP + Protoporphyrin + Magnesium cation + H2O <=> ADP + Orthophosphate + Magnesium protoporphyrin + 2 H+ (R03877, EC 6.6.1.1). Catalysed by magnesium chelatase subunit D: TON_1876.
* Hydroxyproline <=> L-1-Pyrroline-3-hydroxy-5-carboxylate. Hydroxyproline + NAD+ <=> L-1-Pyrroline-3-hydroxy-5-carboxylate + NADH + H+ (R03291, EC 1.5.1.2). Catalysed by pyrroline-5-carboxylate reductase: pyrroline-5-carboxylate reductase.
* Hydroxyproline <=> L-1-Pyrroline-3-hydroxy-5-carboxylate. Hydroxyproline + NADP+ <=> L-1-Pyrroline-3-hydroxy-5-carboxylate + NADPH + H+ (R03293, EC 1.5.1.2). Catalysed by pyrroline-5-carboxylate reductase: pyrroline-5-carboxylate reductase.
* alpha-D-Ribose 1-phosphate <=> D-Ribose 5-phosphate (R01057, EC 5.4.2.2, 5.4.2.7). Catalysed by phosphomannomutase / phosphoglucomutase: TON_0244; phosphopentomutase: TON_1789.
* UMP <=> UTP. UTP + H2O <=> UMP + Diphosphate (R00662, EC 3.6.1.-). Catalysed by nucleoside triphosphate pyrophosphatase: TON_1078.
* UMP <=> Uridine. UMP + H2O <=> Uridine + Orthophosphate (R00963, EC 3.1.3.5). Catalysed by 5'/3'-nucleotidase: TON_0590.
* UMP <=> Uracil. UMP + Diphosphate <=> Uracil + 5-Phospho-alpha-D-ribose 1-diphosphate (R00966, EC 2.4.2.9). Catalysed by uracil phosphoribosyltransferase: TON_0314.
* Riboflavin <=> FMN. CTP + Riboflavin <=> CDP + FMN (R08574, EC 2.7.1.161). Catalysed by riboflavin kinase, archaea type: TON_0557.
* Thiamin diphosphate <=> Thiamin monophosphate. Thiamin diphosphate + H2O <=> Thiamin monophosphate + Orthophosphate (R00615, EC 3.6.1.15). Catalysed by nucleoside-triphosphatase: TON_0933.
* Thiamin diphosphate <=> Thiamin triphosphate. Thiamin diphosphate + ADP <=> Thiamin triphosphate + AMP (R11319, EC 2.7.4.3). Catalysed by adenylate kinase: TON_0090, TON_0163, TON_0780.
* Inositol 1-phosphate <=> myo-Inositol. Inositol 1-phosphate + H2O <=> myo-Inositol + Orthophosphate (R01185, EC 3.1.3.25). Catalysed by myo-inositol-1(or 4)-monophosphatase: TON_1045.
* Triacylated phosphatidyl-myo-inositol monomannoside <=> Triacylated phosphatidyl-myo-inositol dimannoside. GDP-D-mannose + Triacylated phosphatidyl-myo-inositol monomannoside <=> GDP + Triacylated phosphatidyl-myo-inositol dimannoside (R12041, EC 2.4.1.346). Catalysed by phosphatidyl-myo-inositol dimannoside synthase: TON_1857.
* Phosphatidyl-myo-inositol monomannoside <=> Phosphatidyl-myo-inositol dimannoside. GDP-D-mannose + Phosphatidyl-myo-inositol monomannoside <=> GDP + Phosphatidyl-myo-inositol dimannoside (R12040, EC 2.4.1.346). Catalysed by phosphatidyl-myo-inositol dimannoside synthase: TON_1857.
* L-Aspartate 4-semialdehyde <=> L-Homocysteine. Hydrogen sulfide + L-Aspartate 4-semialdehyde + 2 Reduced ferredoxin + 2 H+ <=> L-Homocysteine + H2O + 2 Oxidized ferredoxin (R12505, EC 2.8.1.16). Catalysed by L-aspartate semialdehyde sulfurtransferase ferredoxin: TON_0317.
* Adenosyl cobyrinate hexaamide <=> Adenosyl cobinamide. Adenosyl cobyrinate hexaamide + (R)-1-Aminopropan-2-ol <=> Adenosyl cobinamide + H2O (R05226, EC 3.5.1.90). Catalysed by adenosylcobinamide hydrolase: TON_0689.
* Nicotinate D-ribonucleotide <=> Nicotinate. Nicotinate D-ribonucleotide + Diphosphate + ADP + Orthophosphate <=> Nicotinate + 5-Phospho-alpha-D-ribose 1-diphosphate + ATP + H2O + H+ (R01724, EC 6.3.4.21). Catalysed by nicotinate phosphoribosyltransferase: TON_1362.
* Nicotinate <=> Nicotinamide. Nicotinamide + H2O <=> Nicotinate + Ammonia (R01268, EC 3.5.1.19). Catalysed by nicotinamidase/pyrazinamidase: TON_1968.
* Nicotinate D-ribonucleotide <=> Nicotinate D-ribonucleoside. Nicotinate D-ribonucleotide + H2O <=> Nicotinate D-ribonucleoside + Orthophosphate (R03346, EC 3.1.3.5). Catalysed by 5'/3'-nucleotidase: TON_0590.
* NAD+ <=> NADP+. ATP + NAD+ <=> ADP + NADP+ (R00104, EC 2.7.1.23). Catalysed by NAD+ kinase: TON_1632.
* NAD+ <=> Nicotinamide. NAD+ + Histone N6-acetyl-L-lysine + H2O <=> Nicotinamide + Histone-L-lysine + O-Acetyl-ADP-ribose + H+ (R10633, EC 2.3.1.286). Catalysed by NAD-dependent protein deacetylase/lipoamidase: TON_0819.
* NAD+ <=> Nicotinamide. NAD+ + Protein N6-acetyl-L-lysine + H2O <=> Nicotinamide + Protein lysine + O-Acetyl-ADP-ribose + H+ (R10634, EC 2.3.1.286). Catalysed by NAD-dependent protein deacetylase/lipoamidase: TON_0819.
* dGDP <=> dGTP. dGTP + Pyruvate <=> dGDP + Phosphoenolpyruvate (R01858, EC 2.7.1.40). Catalysed by pyruvate kinase: TON_0785.
* dCDP <=> dCMP. ATP + dCMP <=> ADP + dCDP (R01665, EC 2.7.4.25). Catalysed by CMP/dCMP kinase: TON_0093.
* 4-Methyl-2-oxopentanoate <=> 3-Methylbutanoyl-CoA. 4-Methyl-2-oxopentanoate + CoA + 2 Oxidized ferredoxin <=> 3-Methylbutanoyl-CoA + CO2 + 2 Reduced ferredoxin + H+ (R08566, EC 1.2.7.7). Catalysed by 2-oxoisovalerate ferredoxin oxidoreductase alpha subunit: TON_1478; 2-oxoisovalerate ferredoxin oxidoreductase beta subunit: TON_1479; 2-oxoisovalerate ferredoxin oxidoreductase delta subunit: TON_1477; 2-oxoisovalerate/pyruvate ferredoxin oxidoreductase gamma subunit: TON_1476.
* Formate <=> CO2. Formate + NAD+ <=> H+ + CO2 + NADH (R00519, EC 1.17.1.9). Catalysed by formate dehydrogenase iron-sulfur subunit: TON_0280, TON_0540, TON_1564.
* Formate <=> CO2. Formate + Coenzyme F420 <=> CO2 + Reduced coenzyme F420 (R10797, EC 1.17.98.3). Catalysed by formate dehydrogenase (coenzyme F420) alpha subunit: TON_0539, TON_1563.
* Indole <=> L-Tryptophan. L-Serine + Indole <=> L-Tryptophan + H2O (R00674, EC 4.2.1.20). Catalysed by tryptophan synthase beta chain: TON_0147.
* O-Phospho-L-serine <=> L-Serine. ADP + L-Serine <=> AMP + O-Phospho-L-serine (R12342, EC 2.7.1.226). Catalysed by L-serine kinase (ADP): TON_0620.
* Thymidine <=> dTMP. ATP + Thymidine <=> ADP + dTMP (R01567, EC 2.7.1.21). Catalysed by thymidine kinase: TON_1233.
* dTTP <=> dTMP. dTTP + H2O <=> dTMP + Diphosphate (R11323, EC 3.6.1.-). Catalysed by nucleoside triphosphate pyrophosphatase: TON_1078.
* Thymidine <=> dTMP. dTMP + H2O <=> Thymidine + Orthophosphate (R01569, EC 3.1.3.5). Catalysed by 5'/3'-nucleotidase: TON_0590.
* Biotin <=> Biotinyl-5'-AMP. ATP + Biotin <=> Diphosphate + Biotinyl-5'-AMP (R01074, EC 6.3.4.15). Catalysed by BirA family transcriptional regulator, biotin operon repressor / biotin---[acetyl-CoA-carboxylase] ligase: TON_0902.
* Biotinyl-5'-AMP <=> Holo-[carboxylase]. Biotinyl-5'-AMP + Apo-[carboxylase] <=> AMP + Holo-[carboxylase] (R05145, EC 6.3.4.15). Catalysed by BirA family transcriptional regulator, biotin operon repressor / biotin---[acetyl-CoA-carboxylase] ligase: TON_0902.
* Starch <=> Dextrin. Starch <=> Dextrin + Maltose (R02112, EC 3.2.1.1, 3.2.1.133). Catalysed by alpha-amylase: TON_1660; cyclomaltodextrinase / maltogenic alpha-amylase / neopullulanase: TON_1796.
* Starch <=> Cyclomaltodextrin (R11260, EC 2.4.1.19). Catalysed by cyclomaltodextrin glucanotransferase: TON_1451.
* Cyclomaltodextrin <=> Maltodextrin. Cyclomaltodextrin + H2O <=> Maltodextrin (R03122, EC 3.2.1.54). Catalysed by cyclomaltodextrinase / maltogenic alpha-amylase / neopullulanase: TON_1796.
* Maltodextrin <=> Maltose. Maltodextrin + H2O <=> Maltose (R11262, EC 3.2.1.1, 3.2.1.133). Catalysed by alpha-amylase: TON_1660; cyclomaltodextrinase / maltogenic alpha-amylase / neopullulanase: TON_1796.
* Maltose <=> D-Glucose. Amylose + n D-Glucose <=> n Maltose (R05196, EC 2.4.1.25). Catalysed by 4-alpha-glucanotransferase: TON_1716.
* S-Adenosyl-L-homocysteine <=> S-Inosyl-L-homocysteine. S-Adenosyl-L-homocysteine + H2O <=> S-Inosyl-L-homocysteine + Ammonia (R00193, EC 3.5.4.28). Catalysed by 5-methylthioadenosine/S-adenosylhomocysteine deaminase: TON_0960, TON_1653.
* Reduced FMN <=> Prenylated FMNH2. Dimethylallyl phosphate + Reduced FMN <=> Prenylated FMNH2 + Orthophosphate (R11225, EC 2.5.1.129). Catalysed by flavin prenyltransferase: TON_0661.
* Molybdoenzyme molybdenum cofactor <=> Guanylyl molybdenum cofactor. Molybdoenzyme molybdenum cofactor + GTP <=> Guanylyl molybdenum cofactor + Diphosphate (R11581, EC 2.7.7.77). Catalysed by molybdenum cofactor guanylyltransferase: TON_0264, TON_1581.
* 5-Oxoproline <=> L-Glutamate. ATP + 5-Oxoproline + 2 H2O <=> ADP + Orthophosphate + L-Glutamate (R00251, EC 3.5.2.9). Catalysed by 5-oxoprolinase (ATP-hydrolysing) subunit A: TON_1051.
* Propanoate <=> Propanoyl-CoA. ATP + Propanoate + CoA <=> ADP + Orthophosphate + Propanoyl-CoA (R00920, EC 6.2.1.13). Catalysed by acetate---CoA ligase (ADP-forming) subunit alpha: TON_1001, TON_1097, TON_1313, TON_1665; acetate---CoA ligase (ADP-forming) subunit beta: TON_0327, TON_1002.
* myo-Inositol 4-phosphate <=> myo-Inositol. myo-Inositol 4-phosphate + H2O <=> myo-Inositol + Orthophosphate (R01186, EC 3.1.3.25). Catalysed by myo-inositol-1(or 4)-monophosphatase: TON_1045.
* 1D-myo-Inositol 3-phosphate <=> CDP-1L-myo-inositol. CTP + 1D-myo-Inositol 3-phosphate <=> Diphosphate + CDP-1L-myo-inositol (R09669, EC 2.7.7.74). Catalysed by 1L-myo-inositol 1-phosphate cytidylyltransferase / CDP-L-myo-inositol myo-inositolphosphotransferase: TON_1248.
* CDP-1L-myo-inositol <=> Bis(1L-myo-inositol)-3,1'-phosphate 1-phosphate. CDP-1L-myo-inositol + 1D-myo-Inositol 3-phosphate <=> CMP + Bis(1L-myo-inositol)-3,1'-phosphate 1-phosphate (R09670, EC 2.7.8.34). Catalysed by 1L-myo-inositol 1-phosphate cytidylyltransferase / CDP-L-myo-inositol myo-inositolphosphotransferase: TON_1248.
* N1-(3-Aminopropyl)agmatine <=> Spermidine. N1-(3-Aminopropyl)agmatine + H2O <=> Spermidine + Urea (R10347, EC 3.5.3.24). Catalysed by N1-aminopropylagmatine ureohydrolase: TON_0425.
* Creatinine <=> Creatine. Creatinine + H2O <=> Creatine (R01884, EC 3.5.2.10). Catalysed by creatinine amidohydrolase: TON_1319.
* sn-Glycerol 3-phosphate <=> Glycerol. ATP + Glycerol <=> ADP + sn-Glycerol 3-phosphate (R00847, EC 2.7.1.30). Catalysed by glycerol kinase: TON_0202.
* sn-Glycerol 3-phosphate <=> Glycerone phosphate. sn-Glycerol 3-phosphate + FAD <=> Glycerone phosphate + FADH2 (R00848, EC 1.1.5.3). Catalysed by glycerol-3-phosphate dehydrogenase: TON_0203.
* 1,2-Diacyl-sn-glycerol <=> 1,2-Diacyl-3-alpha-D-glucosyl-sn-glycerol. UDP-glucose + 1,2-Diacyl-sn-glycerol <=> UDP + 1,2-Diacyl-3-alpha-D-glucosyl-sn-glycerol (R10850, EC 2.4.1.337). Catalysed by 1,2-diacylglycerol 3-alpha-glucosyltransferase: TON_0417.
* [Glycine cleavage system H]-N6-octanoyl-L-lysine <=> Dihydrolipoylprotein (R12691). Catalysed by lipoyl synthase: TON_1614; lipoyl synthase: TON_1390.
* D-Glucose 6-phosphate <=> D-Fructose 6-phosphate (R00771, EC 5.3.1.9). Catalysed by glucose-6-phosphate isomerase, archaeal: TON_0247.
* D-Glucose 6-phosphate <=> 1D-myo-Inositol 3-phosphate (R07324, EC 5.5.1.4). Catalysed by myo-inositol-1-phosphate synthase: TON_1249.
* L-Fuculose 1-phosphate <=> Glycerone phosphate. L-Fuculose 1-phosphate <=> Glycerone phosphate + (S)-Lactaldehyde (R02262, EC 4.1.2.17). Catalysed by L-fuculose-phosphate aldolase: TON_1527.
* L-Asparagine <=> L-Aspartate. L-Asparagine + H2O <=> L-Aspartate + Ammonia (R00485, EC 3.5.1.1). Catalysed by L-asparaginase / beta-aspartyl-peptidase: TON_1392.
* L-Asparagine <=> L-Aspartate. ATP + L-Aspartate + L-Glutamine + H2O <=> AMP + Diphosphate + L-Asparagine + L-Glutamate (R00578, EC 6.3.5.4). Catalysed by asparagine synthase (glutamine-hydrolysing): TON_1083.
* ITP <=> IMP. ITP + H2O <=> IMP + Diphosphate (R00720, EC 3.6.1.66). Catalysed by XTP/dITP diphosphohydrolase: TON_1616.
* ITP <=> IDP. ATP + IDP <=> ADP + ITP (R00722, EC 2.7.4.6). Catalysed by nucleoside-diphosphate kinase: TON_0951.
* Dolichyl phosphate D-mannose <=> GDP-mannose + Dolichyl phosphate. GDP-mannose + Dolichyl phosphate <=> GDP + Dolichyl phosphate D-mannose (R01009, EC 2.4.1.83). Catalysed by dolichol-phosphate mannosyltransferase: TON_1918.
* Cob(I)alamin <=> Cobamide coenzyme. ATP + Cob(I)alamin <=> Triphosphate + Cobamide coenzyme (R01492, EC 2.5.1.17). Catalysed by cob(I)alamin adenosyltransferase: TON_0635; cob(I)alamin adenosyltransferase: TON_1529.
* Deoxycytidine <=> dCMP. dCMP + H2O <=> Deoxycytidine + Orthophosphate (R01664, EC 3.1.3.5). Catalysed by 5'/3'-nucleotidase: TON_0590.
* (R)-S-Lactoylglutathione <=> (R)-Lactate. (R)-S-Lactoylglutathione + H2O <=> Glutathione + (R)-Lactate (R01736, EC 3.1.2.6). Catalysed by hydroxyacylglutathione hydrolase: TON_0939.
* Nicotinamide-beta-riboside <=> Nicotinamide D-ribonucleotide. Nicotinamide D-ribonucleotide + H2O <=> Nicotinamide-beta-riboside + Orthophosphate (R02323, EC 3.1.3.5). Catalysed by 5'/3'-nucleotidase: TON_0590.
* Nicotinamide D-ribonucleotide <=> NAD+. ATP + Nicotinamide D-ribonucleotide <=> Diphosphate + NAD+ (R00137, EC 2.7.7.1). Catalysed by nicotinamide-nucleotide adenylyltransferase: TON_1164.
* Deoxyuridine <=> dUMP. ATP + Deoxyuridine <=> ADP + dUMP (R02099, EC 2.7.1.21). Catalysed by thymidine kinase: TON_1233.
* Deoxyuridine <=> dUMP. dUMP + H2O <=> Deoxyuridine + Orthophosphate (R02102, EC 3.1.3.5). Catalysed by 5'/3'-nucleotidase: TON_0590.
* Deoxyuridine <=> Uracil. Deoxyuridine + Orthophosphate <=> Uracil + 2-Deoxy-D-ribose 1-phosphate (R02484, EC 2.4.2.3). Catalysed by uridine phosphorylase: TON_0131.
* beta-D-Fructose 6-phosphate <=> alpha-D-Glucose 6-phosphate. alpha-D-Glucose 6-phosphate <=> beta-D-Fructose 6-phosphate (R02740, EC 5.3.1.9). Catalysed by glucose-6-phosphate isomerase, archaeal: TON_0247.
* 2-Deoxy-D-ribose 1-phosphate <=> 2-Deoxy-D-ribose 5-phosphate (R02749, EC 5.4.2.7). Catalysed by phosphopentomutase: TON_1789.
* 2-Deoxy-D-ribose 5-phosphate <=> D-Glyceraldehyde 3-phosphate. 2-Deoxy-D-ribose 5-phosphate <=> D-Glyceraldehyde 3-phosphate + Acetaldehyde (R01066, EC 4.1.2.4). Catalysed by deoxyribose-phosphate aldolase: TON_1608.
* 3-Oxoacyl-[acyl-carrier protein] <=> (3R)-3-Hydroxyacyl-[acyl-carrier protein]. (3R)-3-Hydroxyacyl-[acyl-carrier protein] + NADP+ <=> 3-Oxoacyl-[acyl-carrier protein] + NADPH + H+ (R02767, EC 1.1.1.100). Catalysed by 3-oxoacyl-[acyl-carrier protein] reductase: TON_0703, TON_0923.
* XTP <=> Xanthosine 5'-phosphate. XTP + H2O <=> Xanthosine 5'-phosphate + Diphosphate (R02720, EC 3.6.1.66). Catalysed by XTP/dITP diphosphohydrolase: TON_1616.
* Reduced coenzyme F420 <=> Coenzyme F420. Coenzyme F420 + Hydrogen <=> Reduced coenzyme F420 (R03025, EC 1.12.98.1). Catalysed by coenzyme F420 hydrogenase subunit alpha: TON_1559; coenzyme F420 hydrogenase subunit beta: TON_1561; coenzyme F420 hydrogenase subunit gamma: TON_1560.
* 3'-AMP <=> Adenosine. 3'-AMP + H2O <=> Adenosine + Orthophosphate (R01562, EC 3.1.3.6). Catalysed by 5'/3'-nucleotidase: TON_0590.
* 3'-UMP <=> Uridine. 3'-UMP + H2O <=> Uridine + Orthophosphate (R01877, EC 3.1.3.6). Catalysed by 5'/3'-nucleotidase: TON_0590.
* Carbamate <=> Carbamoyl phosphate. ATP + Carbamate <=> ADP + Carbamoyl phosphate (R01395, EC 2.7.2.2). Catalysed by carbamate kinase: TON_1502.
* L-Selenocysteine <=> L-Alanine + Hydrogen selenide. L-Selenocysteine + Reduced acceptor <=> Hydrogen selenide + L-Alanine + Acceptor (R03599, EC 4.4.1.16). Catalysed by cysteine desulfurase / selenocysteine lyase: TON_0289.
* Glutaminyl-tRNA <=> L-Glutamyl-tRNA(Gln). Glutaminyl-tRNA + L-Glutamate + Orthophosphate + ADP <=> L-Glutamyl-tRNA(Gln) + L-Glutamine + ATP + H2O (R03905, EC 6.3.5.7). Catalysed by glutamyl-tRNA(Gln) amidotransferase subunit E: TON_0402; glutamyl-tRNA(Gln) amidotransferase subunit D: TON_0403.
* 3'-CMP <=> Cytidine. 3'-CMP + H2O <=> Cytidine + Orthophosphate (R02370, EC 3.1.3.6). Catalysed by 5'/3'-nucleotidase: TON_0590.
* L-Selenomethionine <=> Selenomethionyl-tRNA(Met). ATP + L-Selenomethionine + tRNA(Met) <=> AMP + Diphosphate + Selenomethionyl-tRNA(Met) (R04773, EC 6.1.1.10). Catalysed by methionyl-tRNA synthetase: TON_0579.
* Guanosine 3'-phosphate <=> Guanosine. Guanosine 3'-phosphate + H2O <=> Guanosine + Orthophosphate (R02148, EC 3.1.3.6). Catalysed by 5'/3'-nucleotidase: TON_0590.
* Chloroacetic acid <=> Glycolate. Chloroacetic acid + H2O <=> Glycolate + Hydrochloric acid (R05287, EC 3.8.1.2). Catalysed by 2-haloacid dehalogenase: TON_1169.
* (R)-Lipoate <=> Lipoyl-AMP. ATP + (R)-Lipoate <=> Diphosphate + Lipoyl-AMP (R07770, EC 6.3.1.20). Catalysed by lipoate---protein ligase: TON_0504, TON_1532.
* (R)-Lipoate <=> Enzyme N6-(lipoyl)lysine. ATP + (R)-Lipoate + [Lipoyl-carrier protein]-L-lysine <=> Protein N6-(lipoyl)lysine + AMP + Diphosphate (R11143, EC 6.3.1.20). Catalysed by lipoate---protein ligase: TON_0504, TON_1532.
* (R)-Lipoate <=> Lipoylprotein. ATP + (R)-Lipoate + Glycine cleavage system H <=> Lipoylprotein + AMP + Diphosphate (R12433, EC 6.3.1.20). Catalysed by lipoate---protein ligase: TON_0504, TON_1532.
* Dihydrolipoate <=> Dihydrolipoyl-AMP. ATP + Dihydrolipoate <=> Dihydrolipoyl-AMP + Diphosphate (R12434). Catalysed by lipoate---protein ligase: TON_0504, TON_1532.

## Other genes on the map
* TON_1746: archaeal/vacuolar-type H+-ATPase, subunit H [K02107]
* TON_1752: archaeal/vacuolar-type H+-ATPase, subunit A [K02117; EC 7.1.2.2, 7.2.2.1]
* TON_1753: archaeal/vacuolar-type H+-ATPase, subunit B [K02118]
* TON_1750: V-type ATP synthase subunit C [K02119]
* TON_1754: archaeal/vacuolar-type H+-ATPase, subunit D [K02120]
* TON_1749: V-type ATP synthase subunit E [K02121]
* TON_1751: V-type ATP synthase subunit F [K02122]
* TON_1747: archaeal/vacuolar-type H+-ATPase, subunit I [K02123]
* TON_1748: archaeal/vacuolar-type H+-ATPase, subunit K [K02124]

Name of this pathway: Metabolic pathways - Thermococcus onnurineus
KEGG pathway ton01100

## Modules complete in this genome
* Serine biosynthesis, glycerate-3P => serine (M00020)
* C10-C20 isoprenoid biosynthesis, bacteria (M00364)
* C10-C20 isoprenoid biosynthesis, archaea (M00365)
* Adenine ribonucleotide biosynthesis, IMP => ADP,ATP (M00049)
* Pyrimidine ribonucleotide biosynthesis, UMP => UDP/UTP,CDP/CTP (M00052)
* Polyamine biosynthesis, arginine => agmatine => putrescine => spermidine (M00133)
* Glycolysis, core module involving three-carbon compounds (M00002)
* Gluconeogenesis, oxaloacetate => fructose-6P (M00003)
* PRPP biosynthesis, ribose-5P => PRPP (M00005)
* Glycolysis (Embden-Meyerhof pathway), glucose => pyruvate (M00001)
* V/A-type ATPase, prokaryotes (M00159)
* Pentose phosphate pathway, archaea, fructose-6P => ribose-5P (M00580)
* Pyruvate oxidation, pyruvate => acetyl-CoA (M00307)
* C5 isoprenoid biosynthesis, mevalonate pathway, archaea (M00849)
* dTDP-L-Rha biosynthesis, Glc-1P => dTDP-L-Rha (M00793)
* Molybdenum cofactor biosynthesis, GTP => molybdenum cofactor (M00880)
* Coenzyme A biosynthesis, archaea, 2-oxoisovalerate => 4-phosphopantoate => CoA (M00914)
* Pentose bisphosphate pathway (nucleoside degradation), archaea, nucleoside/NMP => 3-PGA/glycerone phosphate (M00968)
* UDP-GlcNAc biosynthesis, prokaryotes, Fru-6P => UDP-GlcNAc (M00909)
* Pyridoxal phosphate biosynthesis, R5P + glyceraldehyde-3P + glutamine => pyridoxal-P (M00916)
* UDP-ManNAcA biosynthesis, UDP-GlcNAc => UDP-ManNAcA (M01014)
* GDP-Man biosynthesis, Fru-6P => GDP-Man (M01000)
* Sulfur reduction, sulfur => sulfide (M00986)

## Related pathways
* Glycolysis / Gluconeogenesis; Citrate cycle (TCA cycle); Pentose phosphate pathway; Fructose and mannose metabolism; Galactose metabolism; Fatty acid biosynthesis; Fatty acid degradation; Oxidative phosphorylation; Arginine biosynthesis; Purine metabolism; Pyrimidine metabolism; Alanine, aspartate and glutamate metabolism; Glycine, serine and threonine metabolism; Monobactam biosynthesis; Cysteine and methionine metabolism; Valine, leucine and isoleucine degradation; Valine, leucine and isoleucine biosynthesis; Lysine biosynthesis; Arginine and proline metabolism; Histidine metabolism; Tyrosine metabolism; Phenylalanine metabolism; Benzoate degradation; Phenylalanine, tyrosine and tryptophan biosynthesis; Novobiocin biosynthesis; beta-Alanine metabolism; Selenocompound metabolism; Cyanoamino acid metabolism; Glutathione metabolism; Starch and sucrose metabolism; Amino sugar and nucleotide sugar metabolism; Streptomycin biosynthesis; Polyketide sugar unit biosynthesis; Acarbose and validamycin biosynthesis; Biosynthesis of various nucleotide sugars; Exopolysaccharide biosynthesis; Teichoic acid biosynthesis; Glycerolipid metabolism; Inositol phosphate metabolism; Glycerophospholipid metabolism; Pyruvate metabolism; Aminobenzoate degradation; Glyoxylate and dicarboxylate metabolism; Nitrotoluene degradation; Propanoate metabolism; Butanoate metabolism; One carbon pool by folate; Methane metabolism; Carbon fixation by Calvin cycle; Other carbon fixation pathways; Thiamine metabolism; Riboflavin metabolism; Vitamin B6 metabolism; Nicotinate and nicotinamide metabolism; Pantothenate and CoA biosynthesis; Biotin metabolism; Lipoic acid metabolism; Folate biosynthesis; Porphyrin metabolism; Terpenoid backbone biosynthesis; Nitrogen metabolism; Sulfur metabolism; Biosynthesis of various plant secondary metabolites
